Cardiolipin Biosynthesis CL(16:1(9Z)/18:1(11Z)/22:5(4Z,7Z,10Z,13Z,16Z)/22:5(4Z,7Z,10Z,13Z,16Z)) (SMP0077873, PW078889)

Organism: Bos taurus
Category: Metabolite Pathway / Metabolic
Propagated by homology from SMP0027675

Summary:
Cardiolipin (CL) is an important component of the inner mitochondrial membrane where it constitutes about 20% of the total lipid composition. It is essential for the optimal function of numerous enzymes that are involved in mitochondrial energy metabolism. (Wikipedia) Cardiolipin biosynthesis occurs mainly in the mitochondria, but there also exists an alternative synthesis route for CDP-diacylglycerol that takes place in the endoplasmic reticulum. This second route may supplement this pathway. All membrane-localized enzymes are coloured dark green in the image. First, dihydroxyacetone phosphate (or glycerone phosphate) from glycolysis is used by the cytosolic enzyme glycerol-3-phosphate dehydrogenase [NAD(+)] to synthesize sn-glycerol 3-phosphate. Second, the mitochondrial outer membrane enzyme glycerol-3-phosphate acyltransferase esterifies an acyl-group to the sn-1 position of sn-glycerol 3-phosphate to form 1-acyl-sn-glycerol 3-phosphate (lysophosphatidic acid or LPA). Third, the enzyme 1-acyl-sn-glycerol-3-phosphate acyltransferase converts LPA into phosphatidic acid (PA or 1,2-diacyl-sn-glycerol 3-phosphate) by esterifying an acyl-group to the sn-2 position of the glycerol backbone. PA is then transferred to the inner mitochondrial membrane to continue cardiolipin synthesis. Fourth, magnesium-dependent phosphatidate cytidylyltransferase catalyzes the conversion of PA into CDP-diacylglycerol. Fifth, CDP-diacylglycerol--glycerol-3-phosphate 3-phosphatidyltransferase synthesizes phosphatidylglycerophosphate (PGP). Sixth, phosphatidylglycerophosphatase and protein-tyrosine phosphatase dephosphorylates PGP to form phosphatidylglycerol (PG). Last, cardiolipin synthase catalyzes the synthesis of cardiolipin by transferring a phosphatidyl group from a second CDP-diacylglycerol to PG. It requires a divalent metal cation cofactor.

Proteins:
Glycerol-3-phosphate dehydrogenase [NAD(+)], cytoplasmic (GPD1, Q5EA88); Phosphatidate cytidylyltransferase 2 (CDS2, A0JNC1); Dihydroxyacetone phosphate acyltransferase (GNPAT, A4IF87); CDP-diacylglycerol--glycerol-3-phosphate 3-phosphatidyltransferase, mitochondrial (PGS1, Q2KJ28); CRLS1 protein (CRLS1, A5PJS7); Protein tyrosine phosphatase, mitochondrial 1 (PTPMT1, Q2NKZ7); 1-acyl-sn-glycerol-3-phosphate acyltransferase delta (AGPAT4, Q5E9R2)

Metabolites:
CDP-DG(16:1(9Z)/18:1(11Z)); CDP-DG(22:5(4Z,7Z,10Z,13Z,16Z)/22:5(4Z,7Z,10Z,13Z,16Z)); CL(16:1(9Z)/18:1(11Z)/22:5(4Z,7Z,10Z,13Z,16Z)/22:5(4Z,7Z,10Z,13Z,16Z)); Coenzyme A; Cytidine monophosphate; Cytidine triphosphate; Dihydroxyacetone phosphate; Glycerol 3-phosphate; Hydrogen Ion; LPA(16:1(9Z)/0:0); NAD; NADH; PA(16:1(9Z)/18:1(11Z)); PG(16:1(9Z)/18:1(11Z)); PGP(16:1(9Z)/18:1(11Z)); Palmitoleyl-CoA; Phosphate; Pyrophosphate; Water; cis-Vaccenoyl-CoA

Steps:
1. NADH + Dihydroxyacetone phosphate + Hydrogen Ion => NAD + Glycerol 3-phosphate; catalysed by Glycerol-3-phosphate dehydrogenase [NAD(+)], cytoplasmic (GPD1)
2. Palmitoleyl-CoA + Glycerol 3-phosphate => Coenzyme A + LPA(16:1(9Z)/0:0); catalysed by Dihydroxyacetone phosphate acyltransferase (GNPAT)
3. LPA(16:1(9Z)/0:0) + cis-Vaccenoyl-CoA => Coenzyme A + PA(16:1(9Z)/18:1(11Z)); catalysed by 1-acyl-sn-glycerol-3-phosphate acyltransferase delta (AGPAT4)
4. Transport: PA(16:1(9Z)/18:1(11Z)) [Mitochondrial Outer Membrane] => PA(16:1(9Z)/18:1(11Z)) [Mitochondrial Inner Membrane]
5. PA(16:1(9Z)/18:1(11Z)) + Cytidine triphosphate => CDP-DG(16:1(9Z)/18:1(11Z)) + Pyrophosphate; catalysed by Phosphatidate cytidylyltransferase 2 (CDS2); EC 2.7.7.41
6. CDP-DG(16:1(9Z)/18:1(11Z)) + Glycerol 3-phosphate => Cytidine monophosphate + PGP(16:1(9Z)/18:1(11Z)); catalysed by CDP-diacylglycerol--glycerol-3-phosphate 3-phosphatidyltransferase, mitochondrial (PGS1); EC 2.7.8.5
7. Water + PGP(16:1(9Z)/18:1(11Z)) => PG(16:1(9Z)/18:1(11Z)) + Phosphate; catalysed by Protein tyrosine phosphatase, mitochondrial 1 (PTPMT1)
8. PG(16:1(9Z)/18:1(11Z)) + CDP-DG(22:5(4Z,7Z,10Z,13Z,16Z)/22:5(4Z,7Z,10Z,13Z,16Z)) => Cytidine monophosphate + CL(16:1(9Z)/18:1(11Z)/22:5(4Z,7Z,10Z,13Z,16Z)/22:5(4Z,7Z,10Z,13Z,16Z)); catalysed by CRLS1 protein (CRLS1)

Linked pathways:
Glycolysis via Dihydroxyacetone phosphate

References:
PMID 22409430, PMID 16305752, PMID 19393038